One subsystem of EMBL GEMs Inquilinus limosus DSM 16000, a genome-scale metabolic model of Inquilinus limosus DSM 16000: 4 reactions and 2 genes.
The model file names no subsystems; reactions are grouped by the subsystem or pathway that their identifiers have in BiGG, VMH, KEGG or MetaCyc, so a group may be only a fragment of its pathway.

1. FMNH2 dependent monooxygenase
   Reduced FMN + O2 + Taurine → Aminoacetaldehyde + FMN + H+ + H2O + Sulfite  (cytosol)
   Genes: WP_026868706.1

2. Aminoacetaldehyde oxidation
   Aminoacetaldehyde + H2O + NAD+ → Glycine + 2 H+ + NADH  (cytosol)
   Genes: WP_026870318.1

3. Thiosulfate Reductase, EC 2.8.1.3
   2 Reduced glutathione + Thiosulfate ⇌ Oxidized glutathione + Hydrogen sulfide + Sulfite  (cytosol)

4. Metanesulfonate reductase  NADPH2, EC 1.8.2.2
   3 H2O + 3 NADP+ + Methanethiol ⇌ 4 H+ + Methanesulfonate + 3 NADPH  (cytosol)

Subsystem: Sulfur metabolism